Linoleic acid metabolism in Marinobacter aquaeolei (strain ATCC 700491 / DSM 11845 / VT8)
Subsystem of Path2Models BMID000000141538, a genome-scale metabolic model of Marinobacter aquaeolei (strain ATCC 700491 / DSM 11845 / VT8). It holds 2 reactions and 5 genes.
The model assigns no subsystems; reactions are grouped by the KEGG pathway of their KEGG reaction, so a group may be only a fragment of its pathway. Arrows are two-way because the pipeline did not curate directions.

reaction | equation | compartment | EC | gene rule | PMID
Linoleoyl-CoA,hydrogen-donor:oxygen oxidoreductase | 2 H2O + gamma-linolenate + an oxidized electron acceptor ⇌ AH2 + linoleate + dioxygen | intracellular | 1.14.19.-, 1.14.19.3 | MetaCyc_GHYZ_2263_MONOMER or MetaCyc_GHYZ_3129_MONOMER or MetaCyc_GHYZ_3810_MONOMER | -
Phosphatidylcholine 2-acylhydrolase | linoleate + 1-acylglycerophosphocholine ⇌ a 1,2-diacyl-sn-glycero-3-phosphocholine + H2O | intracellular | 3.1.1.4 | Maqu_0459 or Maqu_0625 | -